1685.10 (emmamglass/ProbioticsAndWomensHealth): Glycerophospholipid metabolism
Organism: Bifidobacterium breve
12 reactions and 9 genes.
The model file names no subsystems; reactions are grouped by the subsystem or pathway that their identifiers have in BiGG, VMH, KEGG or MetaCyc, so a group may be only a fragment of its pathway.
Identifiers like bll:BLJ_0606 are KEGG genes, often of other species, which seem to stand in for this genome's matching genes.

1. Glycerophosphodiester phosphodiesterase (Glycerophosphoethanolamine) (rxn29959_c), EC 3.1.4.2, 3.1.4.46
   Glycerophosphoethanolamine + H2O → Aminoethanol + H+ + Glycerol-3-phosphate  (cytosol)
   Genes: bll:BLJ_0606 or bon:A361_18640

2. CDPdiacylglycerol:sn-glycerol-3-phosphate 3-phosphatidyltransferase (rxn06045_c), EC 2.7.8.5
   Glycerol-3-phosphate + CDP-diacylglycerol ⇌ Phosphatidylglycerophosphate + CMP + H+  (cytosol)
   Genes: bbre:B12L_1127

3. Phosphatidylglycerophosphate phosphohydrolase (rxn06080_c), EC 3.1.3.27
   H2O + Phosphatidylglycerophosphate ⇌ Phosphate + Phosphatidylglycerol  (cytosol)
   Genes: eri:EEI45_02370

4. Cdp-Diacylglycerol:Phosphatidylglycerol 3-Phosphatidyltransferase (rxn06081_c), EC 2.7.8.-
   CDP-diacylglycerol + Phosphatidylglycerol ⇌ Cardiolipin + CMP + H+  (cytosol)
   Genes: bbrj:B7017_0951

5. cardiolipin synthase (rxn07267_c), EC 2.7.8.-
   2 Phosphatidylglycerol ⇌ Glycerol + Cardiolipin  (cytosol)
   Genes: anr:Ana3638_18280

6. Phosphatidylglycerol cholinephosphohydrolase (rxn06079_c), EC 3.1.4.3
   Phosphatidylglycerol + H2O ⇌ H+ + Glycerol-3-phosphate + 1,2-Diacyl-sn-glycerol  (cytosol)

7. 1.1.1.8-RXN (rxn37873_c), EC 1.1.1.94
   NAD + Glycerol-3-phosphate ⇌ NADH + H+ + Glycerone-phosphate  (cytosol)
   Genes: bbru:Bbr_0340

8. Glycerol-3-Phosphate Dehydrogenase (Nad(P)+)-(Nadp) (rxn31786_c), EC 1.1.1.94
   NADP + Glycerol-3-phosphate ⇌ NADPH + H+ + Glycerone-phosphate  (cytosol)
   Genes: bbru:Bbr_0340

9. CTP:sn-glycerol-3-phosphate cytidylyltransferase (rxn00621_c), EC 2.7.7.39
   CTP + Glycerol-3-phosphate ⇌ PPi + CDPglycerol  (cytosol)

10. Sn-Glycero-3-Phosphocholine Glycerophosphohydrolase (rxn33398_c), EC 3.1.4.2, 3.1.4.46
   Glycerophosphocholine + H2O → Choline + H+ + Glycerol-3-phosphate  (cytosol)
   Genes: bll:BLJ_0606 or bon:A361_18640

11. CTP:phosphatidate cytidyltransferase (rxn06043_c), EC 2.7.7.41
   CTP + 1,2-diacyl-sn-glycerol 3-phosphate ⇌ PPi + CDP-diacylglycerol  (cytosol)
   Genes: bbrj:B7017_1070

12. Phsophatidyl-L-serine carboxy-lyase (rxn06090_c), EC 4.1.1.65
   ps_BS + H+ ⇌ Phosphatidylethanolamine + CO2  (cytosol)
   Genes: tpar:AV541_04870